Organism: Pseudomonas aeruginosa
Category: Metabolite Pathway / Metabolic
Propagated by homology from SMP0001504

Summary:
Phospholipids are membrane components in P. aeruginosa. All phospholipids contain sn-glycerol-3-phosphate esterified with fatty acids at the sn-1 and sn-2 positions. The reaction starts from a glycerone phosphate (dihydroxyacetone phosphate) produced in glycolysis. The glycerone phosphate is transformed into an sn-glycerol 3-phosphate (glycerol 3 phosphate) by NADPH-driven glycerol-3-phosphate dehydrogenase. sn-Glycerol 3-phosphate is transformed to a 1-acyl-sn-glycerol 3-phosphate (lysophosphatidic acid). This can be achieved by an sn-glycerol-3-phosphate acyltransferase that interacts either with a long-chain acyl-CoA or with an acyl-[acp]. The 1-acyl-sn-glycerol 3-phosphate is transformed into a 1,2-diacyl-sn-glycerol 3-phosphate (phosphatidic acid) through a 1-acylglycerol-3-phosphate O-acyltransferase. This compound is then converted into a CPD-diacylglycerol through a CTP phosphatidate cytididyltransferase. CPD-diacylglycerol can be transformed either into an L-1-phosphatidylserine or an L-1-phosphatidylglycerol-phosphate through a phosphatidylserine synthase or a phosphatidylglycerophosphate synthase, respectively. The L-1-phosphatidylserine transforms into L-1-phosphatidylethanolamine through a phosphatidylserine decarboxylase. On the other hand, L-1-phosphatidylglycerol-phosphate gets transformed into an L-1-phosphatidyl-glycerol through a phosphatidylglycerophosphatase. These 2 products combine to produce a cardiolipin and an ethanolamine. The L-1 phosphatidyl-glycerol can also interact with cardiolipin synthase resulting in a glycerol and a cardiolipin.

Proteins:
Cardiolipin synthase A (clsA, B7V5T6); acyl-[acp]; Phosphatidylserine decarboxylase proenzyme (psd, A6VD70); Glycerol-3-phosphate acyltransferase (plsB, B7V2U0)

Metabolites:
CDP-DG(16:1(9Z)/16:0); CDP-DG(16:1(9Z)/18:1(9Z)); CL(16:1(9Z)/16:0/16:1(9Z)/18:1(9Z)); Carbon dioxide; Coenzyme A; Cytidine monophosphate; Cytidine triphosphate; Dihydroxyacetone phosphate; Ethanolamine; Glycerol; Glycerol 3-phosphate; Hydrogen Ion; L-Serine; LPA(16:1(9Z)/0:0); NADP; NADPH; PA(16:1(9Z)/16:0); PE(16:1(9Z)/16:0); PG(16:1(9Z)/16:0); PG(16:1(9Z)/18:1(9Z)); PGP(16:1(9Z)/18:1(9Z)); PS(16:1(9Z)/16:0); Palmitoleyl-CoA; Palmityl-CoA; Phosphate; Pyrophosphate; Water; a holo-[acyl-carrier protein]

Reactions:
1. Dihydroxyacetone phosphate + Hydrogen Ion + NADPH => NADP + Glycerol 3-phosphate; enzyme: glycerol-3-phosphate dehydrogenase (aerobic); EC 1.1.1.94
2. Palmitoleyl-CoA + Glycerol 3-phosphate => Coenzyme A + LPA(16:1(9Z)/0:0); enzyme: Glycerol-3-phosphate acyltransferase (plsB)
3. LPA(16:1(9Z)/0:0) + Palmityl-CoA => Coenzyme A + PA(16:1(9Z)/16:0)
4. Cytidine triphosphate + Hydrogen Ion + PA(16:1(9Z)/16:0) => CDP-DG(16:1(9Z)/16:0) + Pyrophosphate
5. L-Serine + CDP-DG(16:1(9Z)/16:0) => Cytidine monophosphate + Hydrogen Ion + PS(16:1(9Z)/16:0)
6. Hydrogen Ion + PS(16:1(9Z)/16:0) => PE(16:1(9Z)/16:0) + Carbon dioxide; enzyme: Phosphatidylserine decarboxylase proenzyme (psd)
7. LPA(16:1(9Z)/0:0) + acyl-[acp] => a holo-[acyl-carrier protein] + PA(16:1(9Z)/16:0); EC 2.3.1.51
8. acyl-[acp] + Glycerol 3-phosphate => a holo-[acyl-carrier protein] + LPA(16:1(9Z)/0:0); enzyme: Glycerol-3-phosphate acyltransferase (plsB); EC 2.3.1.15
9. Glycerol 3-phosphate + CDP-DG(16:1(9Z)/18:1(9Z)) => Cytidine monophosphate + Hydrogen Ion + PGP(16:1(9Z)/18:1(9Z)); EC 2.7.8.5
10. Water + PGP(16:1(9Z)/18:1(9Z)) => PG(16:1(9Z)/18:1(9Z)) + Phosphate; enzyme: phosphatidylglycerophosphatase
11. PG(16:1(9Z)/18:1(9Z)) + PG(16:1(9Z)/16:0) => Glycerol + CL(16:1(9Z)/16:0/16:1(9Z)/18:1(9Z)); enzyme: cardiolipin synthase (clsA); EC 2.7.8.-
12. PE(16:1(9Z)/16:0) + PG(16:1(9Z)/18:1(9Z)) => Ethanolamine + CL(16:1(9Z)/16:0/16:1(9Z)/18:1(9Z))

Linked pathways:
Glycolysis and Pyruvate Dehydrogenase (SMP0000807) via Dihydroxyacetone phosphate

References:
PMID 17038190, PMID 28767643, PMID 8654980, PMID 10984043, PMID 19047519

Pathway: Phospholipid Biosynthesis CL(16:1(9Z)/16:0/16:1(9Z)/18:1(9Z)) (SMP0121814, PW123122)